One subsystem of AGORA2 Lactobacillus paracasei subsp paracasei Lpp17, a genome-scale metabolic model of Lactobacillus paracasei subsp paracasei Lpp17, version 2.01: 19 reactions and 38 genes.
Reactions are grouped by the subsystem they have in other AGORA2 strains.

- ATP + Erythritol <-> ADP + D-Erythritol 4-phosphate in the cytoplasm. ATP:erythritol 4-phosphotransferase, encoded by WP_032798722.1 or WP_003567856.1 or LPP17_RS11180 or LPP17_RS01315.
- ATP + L-fucose -> ADP + L-Fucose 1-phosphate + H+ in the cytoplasm. Fucokinase (EC 2.7.1.52), encoded by LPP17_RS10220 or WP_003567852.1 or WP_003565298.1 or LPP17_RS01325.
- D-Mannitol 1-phosphate + NAD+ <-> D-Fructose 6-phosphate + H+ + NADH in the cytoplasm. mannitol-1-phosphate 5-dehydrogenase (EC 1.1.1.17), encoded by LPP17_RS03045 or WP_012492222.1 or LPP17_RS02455 or WP_012492222.1 or LPP17_RS02455 or LPP17_RS03045.
- ADP + D-Fructose 6-phosphate <-> AMP + D-Fructose 1,6-bisphosphate + H+ in the cytoplasm. ADP:D-fructose-6-phosphate 1-phosphotransferase, encoded by LPP17_RS11220 or WP_003563212.1.
- D-Fructose 6-phosphate + ITP(3-) <-> D-Fructose 1,6-bisphosphate + H+ + IDP(3-) in the cytoplasm. ITP:D-fructose-6-phosphate 1-phosphotransferase, encoded by LPP17_RS03875.
- D-Fructose 6-phosphate + phosphate -> Acetyl phosphate + D-Erythrose 4-phosphate + H2O in the cytoplasm. D-Fructose-6-phosphate D-erythrose-4-phosphate-lyase (EC 4.1.2.22), encoded by LPP17_RS10430.
- D-Mannose 6-phosphate <-> D-Fructose 6-phosphate in the cytoplasm. Mannose-6-Phosphate Isomerase (EC 5.3.1.8), encoded by LPP17_RS11420 or WP_003659695.1 or LPP17_RS05495.
- NAD+ + D-Sorbitol 6-phosphate <-> D-Fructose 6-phosphate + H+ + NADH in the cytoplasm. sorbitol-6-phosphate dehydrogenase (EC 1.1.1.140), encoded by WP_003563146.1 or WP_003568026.1 or LPP17_RS11370 or WP_003568026.1 or LPP17_RS11370 or WP_003563146.1.
- D-Fructose 6-phosphate + UTP -> D-Fructose 1,6-bisphosphate + H+ + UDP in the cytoplasm. UTP:D-Fructose-6-Phosphate 1-Phosphotransferase, encoded by LPP17_RS03875.
- H2O + mannotriose (beta-1,4) <-> D-Galactose + Melibiose in the cytoplasm. Alpha-galactosidase (EC 3.2.1.22), encoded by LPP17_RS08180 or LPP17_RS12020 or LPP17_RS0113765 or WP_016385181.1.
- D-Mannitol + NAD+ <-> H+ + D-Mannose + NADH in the cytoplasm. mannitol:NAD+ 1-oxidoreductase, encoded by WP_003563346.1.
- D-Mannose 1-phosphate <-> D-Mannose 6-phosphate in the cytoplasm. Phosphomannomutase (EC 5.4.2.8), encoded by LPP17_RS08205.
- L-Rhamnulose 1-phosphate <-> Dihydroxyacetone phosphate + (S)-lactaldehyde in the cytoplasm. Rhamnulose-1-phosphate aldolase (EC 4.1.2.19), encoded by LPP17_RS10430.
- D-Fructose 1-phosphate <-> Dihydroxyacetone phosphate + D-Glyceraldehyde in the cytoplasm. D-Fructose 1-Phosphate D-Glyceraldehyde-3-Phosphate-Lyase (EC 4.1.2.13), encoded by LPP17_RS10720 or LPP17_RS04395 or LPP17_RS10385 or LPP17_RS12435 or LPP17_RS02830 or LPP17_RS04700.
- H2O + NAD+ + Salicylaldehyde <-> 2 H+ + NADH + Salicylic acid, o-Hydroxybenzoic acid in the cytoplasm. salicylaldehyde:NAD+ oxidoreductase, encoded by WP_003562670.1 or LPP17_RS08645.
- D-glucose <-> D-Fructose in the cytoplasm. xylose isomerase (EC 5.3.1.5), encoded by LPP17_RS05190 or WP_003566494.1.
- ATP + D-Fructose -> ADP + D-Fructose 6-phosphate + H+ in the cytoplasm. Hexokinase (D-Fructose:ATP) (EC 2.7.1.1, 2.7.1.4), no gene assigned.
- ATP + D-Fructose -> ADP + D-Fructose 1-phosphate + H+ in the cytoplasm. Ketohexokinase (EC 2.7.1.3), encoded by LPP17_RS09205.
- D-Tagatose 6-phosphate + UTP <-> H+ + D-Tagatose 1,6-biphosphate + UDP in the cytoplasm. UTP:D-Tagatose 6-phosphate 1-phosphotransferase, encoded by LPP17_RS03875.

Genes: LPP17_RS11220, WP_003563212.1, WP_032798722.1, WP_003567856.1, LPP17_RS11180, LPP17_RS01315, LPP17_RS10430, LPP17_RS10720, LPP17_RS04395, LPP17_RS10385, LPP17_RS12435, LPP17_RS02830, LPP17_RS04700, LPP17_RS10220, WP_003567852.1, WP_003565298.1, LPP17_RS01325, LPP17_RS03875, LPP17_RS09205, LPP17_RS03045, WP_012492222.1, LPP17_RS02455, LPP17_RS11420, WP_003659695.1, LPP17_RS05495, LPP17_RS08180, LPP17_RS12020, LPP17_RS0113765, WP_016385181.1, WP_003563346.1, LPP17_RS08205, WP_003563146.1, WP_003568026.1, LPP17_RS11370, WP_003562670.1, LPP17_RS08645, LPP17_RS05190, WP_003566494.1

Subsystem: Fructose and mannose metabolism